Co-factor metabolism in an organism or community that the file does not name
Subsystem of Model Exported from COBRA Toolbox (CarolinSchulte/bacteroid-metabolism), a genome-scale metabolic model of an organism or community that the file does not name. It holds 4 reactions and 4 genes.

- NADP + 5-10-Methylenetetrahydrofolate <-> NADPH + 5-10-Methenyltetrahydrofolate in the cytosol_0. 5-10-methylenetetrahydrofolate oxidoreductase (EC 1.5.1.5), encoded by RL_RS03895. FolD detected in bacteroid proteome
- H2O + 5-10-Methenyltetrahydrofolate <-> H+ + 10-Formyltetrahydrofolate in the cytosol_0. 5,10-Methenyltetrahydrofolate 5-hydrolase(decyclizing) (EC 3.5.4.9), encoded by RL_RS03895. Detected in bacteroid proteome
- H2O + 10-Formyltetrahydrofolate -> Formate + H+ + Tetrahydrofolate in the cytosol_0. 10-Formyltetrahydrofolate amidohydrolase (EC 3.5.1.10), encoded by RL_RS01225 and RL_RS32550.
- ATP + Formate + Tetrahydrofolate <-> ADP + Phosphate + 10-Formyltetrahydrofolate in the cytosol_0. Formate:tetrahydrofolate ligase (ADP-forming) (EC 6.3.4.3), encoded by RL_RS18150.